Alanine, aspartate and glutamate metabolism in an organism or community that the file does not name
Subsystem of outputA (diCenzo-GC/Tn-Core), a genome-scale metabolic model of an organism or community that the file does not name. It holds 9 reactions and 11 genes.
The model file names no subsystems; reactions are grouped by the subsystem or pathway that their identifiers have in BiGG, VMH, KEGG or MetaCyc, so a group may be only a fragment of its pathway.

- H2O + O2 + L-Aspartate => H2O2 + Oxaloacetate + NH3 in the cytosol. L-Aspartic acid:oxygen oxidoreductase (deaminating) (EC 1.4.3.16, 1.4.3.2), encoded by smc02599.
- L-Aspartate + 2-Oxoglutarate <=> Oxaloacetate + L-Glutamate in the cytosol. L-Aspartate:2-oxoglutarate aminotransferase (EC 2.6.1.1), encoded by smc01578 or smc00294.
- D-fructose-6-phosphate + L-Glutamine <=> L-Glutamate + D-Glucosamine phosphate in the cytosol. L-Glutamine:D-fructose-6-phosphate aminotransferase (hexose (EC 2.6.1.16), encoded by smc00231.
- NADP + 2 L-Glutamate <=> H+ + NADPH + L-Glutamine + 2-Oxoglutarate in the cytosol. L-Glutamate:NADP+ oxidoreductase (transaminating) (EC 1.4.1.13), encoded by (smc04026) and smc04028.
- H2O + NAD + L-Glutamate <=> H+ + NADH + NH3 + 2-Oxoglutarate in the cytosol. L-Glutamate:NAD+ oxidoreductase (deaminating) (EC 1.4.1.2, 1.4.1.3, 1.4.1.4), encoded by smc04085.
- ATP + H2O + L-Aspartate + L-Glutamine => PPi + L-Glutamate + AMP + L-Asparagine in the cytosol. L-aspartate:L-glutamine amido-ligase (AMP-forming) (EC 6.3.5.4), encoded by smb20652.
- ATP + L-Aspartate + Citrulline <=> L-Argininosuccinate + PPi + AMP in the cytosol. L-Citrulline:L-aspartate ligase (AMP-forming) (EC 6.3.4.5), encoded by smc03826.
- L-Argininosuccinate <=> Fumarate + L-Arginine in the cytosol. N-(L-Argininosuccinate) arginie-lyase (EC 4.3.2.1), encoded by smc00725.
- H2O + NAD + L-Alanine <=> H+ + NADH + Pyruvate + NH3 in the cytosol. L-Alanine:NAD+ oxidoreductase (deaminating) (EC 1.4.1.1), encoded by smc01169.

Genes: smc00725, smc02599, smc00231, smc01578, smc00294, smc03826, smc04026, smc04028, smc01169, smc04085, smb20652